C4 photosynthetic carbon assimilation cycle, PEPCK type in Ectocarpus
Subsystem of 16bestgem Ectocarpus sp7, a genome-scale metabolic model of Ectocarpus. It holds 10 reactions and 32 genes.

1. L-Alanine:2-oxoglutarate aminotransferase
   2-oxoglutarate + L-alanine <=> L-glutamate + pyruvate  (cytosol)
   Genes: (Ec_01_011040_1) or (Ec_03_003340_1) or (Ec_03_003340_1 and Ec_01_011040_1) or (Ec_16_000990_2 and Ec_19_005280_1 and Ec_16_000990_1 and Ec_19_005280_2 and Ec_20_000250_1)

2. L-Aspartate:2-oxoglutarate aminotransferase
   L-aspartate + 2-oxoglutarate <=> oxaloacetate + L-glutamate  (cytosol)
   Genes: (Ec_03_003270_1) or (Ec_23_003500_1) or (Ec_09_004540_1) or (Ec_06_001940_1) or (Ec_27_003130_1) or (Ec_14_005830_1)

3. L-Aspartate:2-oxoglutarate aminotransferase
   2-oxoglutarate + L-aspartate <=> oxaloacetate + L-glutamate  (cytosol)
   Genes: (Ec_03_003270_1) or (Ec_23_003500_1) or (Ec_14_005830_1) or (Ec_09_004540_1)

4. L-Alanine:2-oxoglutarate aminotransferase
   2-oxoglutarate + L-alanine <=> L-glutamate + pyruvate  (cytosol)
   Genes: (Ec_03_003340_1) or (Ec_01_011040_1) or (Ec_03_003340_1 and Ec_01_011040_1) or (Ec_16_000990_2 and Ec_19_005280_1 and Ec_16_000990_1 and Ec_19_005280_2 and Ec_20_000250_1)

5. ATP:pyruvate,orthophosphate phosphotransferase
   pyruvate + phosphate + ATP <=> H+ + phosphoenolpyruvate + AMP + diphosphate  (cytosol)
   Genes: Ec_18_001310_1

6. phosphoenolpyruvate carboxylase
   phosphoenolpyruvate + hydrogencarbonate => phosphate + oxaloacetate  (cytosol)
   Genes: (Ec_10_000560_1) or (Ec_28_003470_1)

7. malate dehydrogenase (NADP+)
   (S)-malate + NADP+ <=> H+ + NADPH + oxaloacetate  (cytosol)
   Genes: Ec_10_006200_1

8. ATP:oxaloacetate carboxy-lyase (transphosphorylating)
   oxaloacetate + ATP <=> CO2 + phosphoenolpyruvate + ADP  (cytosol)
   Genes: Ec_19_002930_1

9. (S)-Malate:NADP+ oxidoreductase(oxaloacetate-decarboxylating)
   (S)-malate + NADP+ => pyruvate + CO2 + NADPH  (cytosol)
   Genes: (Ec_07_002080_1 and Ec_07_002070_1 and Ec_07_002080_4) or (Ec_01_003680_1) or (Ec_20_001930_1) or (Ec_07_002070_1) or (Ec_15_004170_1) or (Ec_13_003780_1) or (Ec_20_001925_1) or (Ec_07_002080_1 and Ec_07_002080_4)

10. Carbonic acid hydro-lyase
   hydrogencarbonate + H+ <=> CO2 + H2O  (cytosol)
   Genes: (Ec_22_001150_1) or (Ec_03_001960_1) or (Ec_06_004120_1) or (Ec_27_005680_1) or (Ec_22_001150_1 and Ec_06_004120_1) or (Ec_10_002770_1) or (Ec_06_010760_1)

Genes: Ec_01_011040_1, Ec_03_003340_1, Ec_16_000990_2, Ec_19_005280_1, Ec_16_000990_1, Ec_19_005280_2, Ec_20_000250_1, Ec_03_003270_1, Ec_23_003500_1, Ec_09_004540_1, Ec_06_001940_1, Ec_27_003130_1, Ec_14_005830_1, Ec_10_006200_1, Ec_07_002080_1, Ec_07_002070_1, Ec_07_002080_4, Ec_01_003680_1, Ec_20_001930_1, Ec_15_004170_1, Ec_13_003780_1, Ec_20_001925_1, Ec_10_000560_1, Ec_28_003470_1, Ec_19_002930_1, Ec_18_001310_1, Ec_22_001150_1, Ec_03_001960_1, Ec_06_004120_1, Ec_27_005680_1, Ec_10_002770_1, Ec_06_010760_1